De Novo Triacylglycerol Biosynthesis TG(8:0/i-21:0/a-15:0) (SMP0037791, PW038694)

Organism: Homo sapiens
Category: Metabolic

Description:
A triglyceride (TG, triacylglycerol, TAG, or triacylglyceride) is an ester derived from glycerol and three fatty acids. Triglycerides are the main constituents of body fat in humans and other animals, as well as vegetable fat. They are also present in the blood to enable the bidirectional transference of adipose fat and blood glucose from the liver, and are a major component of human skin oils. (Wikipedia) De novo biosynthesis of triglycerides is also known as the phosphatidic acid pathway, and it is mainly associated with the liver and adipose tissue. All membrane-localized enzymes are coloured dark green in the image. First, dihydroxyacetone phosphate (or glycerone phosphate) from glycolysis is used by the cytosolic enzyme glycerol-3-phosphate dehydrogenase [NAD(+)] to synthesize sn-glycerol 3-phosphate. Second, the mitochondrial outer membrane enzyme glycerol-3-phosphate acyltransferase esterifies an acyl-group to the sn-1 position of sn-glycerol 3-phosphate to form 1-acyl-sn-glycerol 3-phosphate (lysophosphatidic acid or LPA). The next three steps are localized to the endoplasmic reticulum membrane. The enzyme 1-acyl-sn-glycerol-3-phosphate acyltransferase converts LPA into phosphatidic acid (1,2-diacyl-sn-glycerol 3-phosphate) by esterifying an acyl-group to the sn-2 position of the glycerol backbone. Next, magnesium-dependent phosphatidate phosphatase catalyzes the conversion of phosphatidic acid into diacylglycerol. Last, the enzyme diacylglycerol O-acyltransferase synthesizes triacylglycerol from diacylglycerol and a fatty acyl-CoA.

Reactions and transport:
1. NADH + Dihydroxyacetone phosphate + Hydrogen Ion => NAD + Glycerol 3-phosphate; catalysed by Glycerol-3-phosphate dehydrogenase [NAD(+)], cytoplasmic (GPD1)
2. Octanoyl-CoA + Glycerol 3-phosphate => Coenzyme A + LPA(8:0/0:0); catalysed by Glycerol-3-phosphate acyltransferase 1, mitochondrial (GPAM)
3. LPA(8:0/0:0) + Isoheneicosanoyl-CoA => Coenzyme A + PA(8:0/i-21:0); catalysed by 1-acyl-sn-glycerol-3-phosphate acyltransferase alpha (AGPAT1)
4. Water + PA(8:0/i-21:0) => DG(8:0/i-21:0/0:0) + Phosphate; catalysed by Phosphatidate phosphatase LPIN1 (LPIN1)
5. Anteisopentadecanoyl-CoA + DG(8:0/i-21:0/0:0) => Coenzyme A + TG(8:0/i-21:0/a-15:0); catalysed by Diacylglycerol O-acyltransferase 1 (DGAT1)

Linked pathways:
Glycolysis via Dihydroxyacetone phosphate

Proteins:
Glycerol-3-phosphate acyltransferase 1, mitochondrial (GPAM, Q9HCL2); Glycerol-3-phosphate dehydrogenase [NAD(+)], cytoplasmic (GPD1, P21695); 1-acyl-sn-glycerol-3-phosphate acyltransferase alpha (AGPAT1, Q99943); Diacylglycerol O-acyltransferase 1 (DGAT1, O75907); Phosphatidate phosphatase LPIN1 (LPIN1, Q14693)

Metabolites:
Anteisopentadecanoyl-CoA; Coenzyme A; DG(8:0/i-21:0/0:0); Dihydroxyacetone phosphate; Glycerol 3-phosphate; Hydrogen Ion; Isoheneicosanoyl-CoA; LPA(8:0/0:0); NAD; NADH; Octanoyl-CoA; PA(8:0/i-21:0); Phosphate; TG(8:0/i-21:0/a-15:0); Water

References:
PMID 18238778, PMID 21873652, PMID 16214399, PMID 8944226, PMID 24549054, PMID 7772607, PMID 14702039, PMID 17974005